# Biosynthesis of cofactors - Halomonas sp. SH5A2 (part 2 of 2)
KEGG pathway hash01240
Organism: Halomonas sp. SH5A2 (Prokaryotes > Bacteria > other Gammaproteobacteria > Halomonas)
The steps and any description are KEGG's general ones. This genome's genes are matched to them by orthology.

## Glutathione biosynthesis, glutamate => glutathione (module M00118, complete in this genome)
(2) gamma-L-Glutamyl-L-cysteine => Glutathione. ATP + gamma-L-Glutamyl-L-cysteine + Glycine <=> ADP + Orthophosphate + Glutathione (R00497, EC 6.3.2.3). Catalysed by glutathione synthase: gshB (HXW73_00240).

## Cobalamin biosynthesis, aerobic, uroporphyrinogen III => precorrin 2 => cobyrinate a,c-diamide (module M00925, partly present)
(1) Uroporphyrinogen III => Precorrin 2. Reaction R03194 (cobA, HXW73_17140), as in step 6 of module M00846.
(2) Precorrin 2 => Precorrin 3A. S-Adenosyl-L-methionine + Precorrin 2 <=> S-Adenosyl-L-homocysteine + Precorrin 3A + H+ (R03948, EC 2.1.1.130). Catalysed by precorrin-2/cobalt-factor-2 C20-methyltransferase: cobI (HXW73_10455).
(3) Precorrin 3A => Precorrin 3B. Precorrin 3A + Oxygen + NADH + H+ <=> Precorrin 3B + NAD+ + H2O (R05217, EC 1.14.13.83). Catalysed by precorrin-3B synthase: HXW73_10465.
(4) Precorrin 3B => Precorrin 4. S-Adenosyl-L-methionine + Precorrin 3B <=> S-Adenosyl-L-homocysteine + Precorrin 4 (R05180, EC 2.1.1.131). Catalysed by precorrin-3B C17-methyltransferase / cobalt-factor III methyltransferase: cobJ (HXW73_10450).
(5) Precorrin 4 => Precorrin 5. S-Adenosyl-L-methionine + Precorrin 4 <=> S-Adenosyl-L-homocysteine + Precorrin 5 (R05181, EC 2.1.1.133). Catalysed by precorrin-4/cobalt-precorrin-4 C11-methyltransferase: cobM (HXW73_10430).
(6) Precorrin 5 => Precorrin 6X. Precorrin 6X + Acetate + S-Adenosyl-L-homocysteine <=> Precorrin 5 + S-Adenosyl-L-methionine + H2O (R05219, EC 2.1.1.152). Catalysed by precorrin-6A synthase: HXW73_10425.
(7) Precorrin 6X => Precorrin 6Y. Precorrin 6Y + NADP+ <=> Precorrin 6X + NADPH + H+ (R05150, EC 1.3.1.54). Catalysed by precorrin-6A/cobalt-precorrin-6A reductase: HXW73_10445.
(8) Precorrin 6Y => Precorrin 8X. 2 S-Adenosyl-L-methionine + Precorrin 6Y <=> 2 S-Adenosyl-L-homocysteine + Precorrin 8X + CO2 (R05149, EC 2.1.1.132). Catalysed by precorrin-6B C5,15-methyltransferase / cobalt-precorrin-6B C5,C15-methyltransferase: cbiE (HXW73_10440).
(9) Precorrin 8X <=> Hydrogenobyrinate (R05177, EC 5.4.99.61). Catalysed by precorrin-8X/cobalt-precorrin-8 methylmutase: HXW73_10460.
(10) Hydrogenobyrinate => Hydrogenobyrinate a,c diamide. Hydrogenobyrinate + 2 L-Glutamine + 2 ATP + 2 H2O <=> Hydrogenobyrinate a,c diamide + 2 Orthophosphate + 2 L-Glutamate + 2 ADP (R05224, EC 6.3.5.9). Catalysed by cobyrinic acid a,c-diamide synthase: HXW73_10480.
(11) Hydrogenobyrinate a,c diamide => Cob(II)yrinate a,c diamide. Hydrogenobyrinate a,c diamide + Cobalt ion + ATP + H2O <=> Cob(II)yrinate a,c diamide + Orthophosphate + ADP + H+ (R05227, EC 6.6.1.2). Catalysed by cobaltochelatase CobN: cobN (HXW73_10470).

## Cobalamin biosynthesis, anaerobic, uroporphyrinogen III => sirohydrochlorin => cobyrinate a,c-diamide (module M00924, partly present)
(1) Uroporphyrinogen III => Precorrin 2. Reaction R03194 (cobA, HXW73_17140), as in step 6 of module M00846.
(2) Precorrin 2 => Sirohydrochlorin. Reaction R03947 (cobA), as in step 7 of module M00846.
(3) Sirohydrochlorin => Cobalt-sirohydrochlorin. Reaction R05807. No gene is listed for this step.
(4) Cobalt-sirohydrochlorin => Cobalt-factor III. Cobalt-sirohydrochlorin + S-Adenosyl-L-methionine <=> Cobalt-factor III + S-Adenosyl-L-homocysteine (R05808, EC 2.1.1.151). Catalysed by precorrin-2/cobalt-factor-2 C20-methyltransferase: cobI.
(5) Cobalt-factor III => Cobalt-precorrin 4. S-Adenosyl-L-methionine + Cobalt-factor III + Reduced acceptor <=> S-Adenosyl-L-homocysteine + Cobalt-precorrin 4 + Acceptor (R11580, EC 2.1.1.272). Catalysed by precorrin-3B C17-methyltransferase / cobalt-factor III methyltransferase: cobJ.
(6) Cobalt-precorrin 4 => Cobalt-precorrin 5A. Cobalt-precorrin 4 + S-Adenosyl-L-methionine <=> Cobalt-precorrin 5A + S-Adenosyl-L-homocysteine (R05810, EC 2.1.1.271). Catalysed by precorrin-4/cobalt-precorrin-4 C11-methyltransferase: cobM.
(7) Cobalt-precorrin 5A => Cobalt-precorrin 5B. Cobalt-precorrin 5A + H2O <=> Cobalt-precorrin 5B + Acetaldehyde (R07772, EC 3.7.1.12). Catalysed by cobalt-precorrin 5A hydrolase: HXW73_10435.
(8) Cobalt-precorrin 5B => Cobalt-precorrin 6. Reaction R07773. No gene is listed for this step.
(9) Cobalt-precorrin 6 => Cobalt-dihydro-precorrin 6. Cobalt-precorrin 6 + NADH + H+ <=> Cobalt-dihydro-precorrin 6 + NAD+ (R05812, EC 1.3.1.106). Catalysed by precorrin-6A/cobalt-precorrin-6A reductase: HXW73_10445.
(10) Cobalt-dihydro-precorrin 6 => Cobalt-precorrin 7. Cobalt-dihydro-precorrin 6 + S-Adenosyl-L-methionine <=> Cobalt-precorrin 7 + S-Adenosyl-L-homocysteine + CO2 (R07774, EC 2.1.1.196). Catalysed by precorrin-6B C5,15-methyltransferase / cobalt-precorrin-6B C5,C15-methyltransferase: cbiE.
(11) Cobalt-precorrin 7 => Cobalt-precorrin 8. Cobalt-precorrin 7 + S-Adenosyl-L-methionine <=> Cobalt-precorrin 8 + S-Adenosyl-L-homocysteine (R07775, EC 2.1.1.289). Catalysed by precorrin-6B C5,15-methyltransferase / cobalt-precorrin-6B C5,C15-methyltransferase: cbiE.
(12) Cobalt-precorrin 8 <=> Cobyrinate (R05814, EC 5.4.99.60). Catalysed by precorrin-8X/cobalt-precorrin-8 methylmutase: HXW73_10460.
(13) Cobyrinate => Cob(II)yrinate a,c diamide. Cobyrinate + 2 L-Glutamine + 2 ATP + 2 H2O <=> Cob(II)yrinate a,c diamide + 2 L-Glutamate + 2 ADP + 2 Orthophosphate (R05815, EC 6.3.5.11). Catalysed by cobyrinic acid a,c-diamide synthase: HXW73_10480.

## Pimeloyl-ACP biosynthesis, BioC-BioH pathway, malonyl-ACP => pimeloyl-ACP (module M00572, partly present)
(1) Malonyl-[acyl-carrier protein] => Malonyl-[acp] methyl ester. S-Adenosyl-L-methionine + Malonyl-[acyl-carrier protein] <=> S-Adenosyl-L-homocysteine + Malonyl-[acp] methyl ester (R09543, EC 2.1.1.197). Catalysed by malonyl-CoA O-methyltransferase: bioC (HXW73_02930).
(2) Malonyl-[acp] methyl ester => 3-Ketoglutaryl-[acp] methyl ester. Malonyl-[acp] methyl ester + Malonyl-[acyl-carrier protein] <=> 3-Ketoglutaryl-[acp] methyl ester + CO2 + Acyl-carrier protein (R10115, EC 2.3.1.179, 2.3.1.41). Catalysed by 3-oxoacyl-[acyl-carrier-protein] synthase I: fabB (HXW73_00610), HXW73_16190; 3-oxoacyl-[acyl-carrier-protein] synthase II: fabF (HXW73_06935), HXW73_16205.
(3) 3-Ketoglutaryl-[acp] methyl ester => 3-Hydroxyglutaryl-[acp] methyl ester. 3-Ketoglutaryl-[acp] methyl ester + NADPH + H+ <=> 3-Hydroxyglutaryl-[acp] methyl ester + NADP+ (R10116, EC 1.1.1.100). Catalysed by 3-oxoacyl-[acyl-carrier protein] reductase: HXW73_06000, fabG (HXW73_06925), HXW73_07970, fabG (HXW73_16200), HXW73_16320, HXW73_16325.
(4) 3-Hydroxyglutaryl-[acp] methyl ester => Enoylglutaryl-[acp] methyl ester. 3-Hydroxyglutaryl-[acp] methyl ester <=> Enoylglutaryl-[acp] methyl ester + H2O (R10117, EC 4.2.1.59). Catalysed by 3-hydroxyacyl-[acyl-carrier-protein] dehydratase: fabZ (HXW73_02520).
(5) Enoylglutaryl-[acp] methyl ester => Glutaryl-[acp] methyl ester. Reaction R10118. No gene is listed for this step.
(6) Glutaryl-[acp] methyl ester => 3-Ketopimeloyl-[acp] methyl ester. Glutaryl-[acp] methyl ester + Malonyl-[acyl-carrier protein] <=> 3-Ketopimeloyl-[acp] methyl ester + CO2 + Acyl-carrier protein (R10119, EC 2.3.1.179, 2.3.1.41). Catalysed by 3-oxoacyl-[acyl-carrier-protein] synthase I: fabB, HXW73_16190; 3-oxoacyl-[acyl-carrier-protein] synthase II: fabF, HXW73_16205.
(7) 3-Ketopimeloyl-[acp] methyl ester => 3-Hydroxypimeloyl-[acp] methyl ester. 3-Ketopimeloyl-[acp] methyl ester + NADPH + H+ <=> 3-Hydroxypimeloyl-[acp] methyl ester + NADP+ (R10120, EC 1.1.1.100). Catalysed by 3-oxoacyl-[acyl-carrier protein] reductase: HXW73_06000, fabG, HXW73_07970, HXW73_16320, HXW73_16325.
(8) 3-Hydroxypimeloyl-[acp] methyl ester => Enoylpimeloyl-[acp] methyl ester. 3-Hydroxypimeloyl-[acp] methyl ester <=> Enoylpimeloyl-[acp] methyl ester + H2O (R10121, EC 4.2.1.59). Catalysed by 3-hydroxyacyl-[acyl-carrier-protein] dehydratase: fabZ.
(9) Enoylpimeloyl-[acp] methyl ester => Pimeloyl-[acyl-carrier protein] methyl ester. Reaction R10122. No gene is listed for this step.
(10) Pimeloyl-[acyl-carrier protein] methyl ester => Pimeloyl-[acyl-carrier protein]. Pimeloyl-[acyl-carrier protein] methyl ester + H2O <=> Pimeloyl-[acyl-carrier protein] + Methanol (R09725, EC 3.1.1.85). Catalysed by pimeloyl-[acyl-carrier protein] methyl ester esterase: HXW73_02935.

## Tetrahydrofolate biosynthesis, mediated by ribA and trpF, GTP => THF (module M00840, partly present)
(1) GTP => 2,5-Diamino-6-(5-phospho-D-ribosylamino)pyrimidin-4(3H)-one. Reaction R00425 (ribA, ribB), as in step 1 of module M00125.
(2) 2,5-Diamino-6-(5-phospho-D-ribosylamino)pyrimidin-4(3H)-one => Dihydroneopterin phosphate. Reaction R11072. No gene is listed for this step.
(3) Dihydroneopterin phosphate => 7,8-Dihydroneopterin. Reaction R04621. No gene is listed for this step.
(4) 7,8-Dihydroneopterin => 6-(Hydroxymethyl)-7,8-dihydropterin. 7,8-Dihydroneopterin <=> Glycolaldehyde + 6-(Hydroxymethyl)-7,8-dihydropterin (R03504, EC 4.1.2.25). Catalysed by 7,8-dihydroneopterin aldolase/epimerase/oxygenase: folB (HXW73_13370).
(5) 6-(Hydroxymethyl)-7,8-dihydropterin => 6-Hydroxymethyl-7,8-dihydropterin diphosphate. ATP + 6-(Hydroxymethyl)-7,8-dihydropterin <=> AMP + 6-Hydroxymethyl-7,8-dihydropterin diphosphate (R03503, EC 2.7.6.3). Catalysed by 2-amino-4-hydroxy-6-hydroxymethyldihydropteridine diphosphokinase: folK (HXW73_01550), folK (HXW73_13375), folK (HXW73_16585).
(6) From the product of step 4: 6-(Hydroxymethyl)-7,8-dihydropterin => Dihydropteroate. 6-(Hydroxymethyl)-7,8-dihydropterin + 4-Aminobenzoate <=> Dihydropteroate + H2O (R03066, EC 2.5.1.15). Catalysed by dihydropteroate synthase: folP (HXW73_01460).
(7) From the product of step 5: 6-Hydroxymethyl-7,8-dihydropterin diphosphate => Dihydropteroate. 6-Hydroxymethyl-7,8-dihydropterin diphosphate + 4-Aminobenzoate <=> Diphosphate + Dihydropteroate (R03067, EC 2.5.1.15). Catalysed by dihydropteroate synthase: folP.
(8) Dihydropteroate => Dihydrofolate. ATP + Dihydropteroate + L-Glutamate <=> ADP + Orthophosphate + Dihydrofolate (R02237, EC 6.3.2.12, 6.3.2.17). Catalysed by dihydrofolate synthase / folylpolyglutamate synthase: folC (HXW73_09860).
(9) Dihydrofolate <=> Tetrahydrofolate. Tetrahydrofolate + NAD+ <=> Dihydrofolate + NADH + H+ (R00936, EC 1.5.1.3). Catalysed by dihydrofolate reductase: HXW73_05905. Alternatively: Tetrahydrofolate + NADP+ <=> Dihydrofolate + NADPH + H+ (R00939, EC 1.5.1.3). Catalysed by dihydrofolate reductase: HXW73_05905.

## De novo pyrimidine biosynthesis, glutamine (+ PRPP) => UMP (module M00051, partly present)
(1) L-Glutamine => Carbamoyl phosphate. 2 ATP + L-Glutamine + HCO3- + H2O <=> 2 ADP + Orthophosphate + L-Glutamate + Carbamoyl phosphate (R00575, EC 6.3.5.5). Catalysed by carbamoyl-phosphate synthase large subunit: carB (HXW73_01435); carbamoyl-phosphate synthase small subunit: carA (HXW73_01430).
(2) Carbamoyl phosphate => N-Carbamoyl-L-aspartate. Carbamoyl phosphate + L-Aspartate <=> Orthophosphate + N-Carbamoyl-L-aspartate (R01397, EC 2.1.3.2). Catalysed by aspartate carbamoyltransferase catalytic subunit: HXW73_00255.
(3) N-Carbamoyl-L-aspartate => (S)-Dihydroorotate. (S)-Dihydroorotate + H2O <=> N-Carbamoyl-L-aspartate (R01993, EC 3.5.2.3). Catalysed by dihydroorotase: pyrC (HXW73_08540).
(4) (S)-Dihydroorotate => Orotate. (S)-Dihydroorotate + Quinone <=> Orotate + Hydroquinone (R01868, EC 1.3.5.2). Catalysed by dihydroorotate dehydrogenase: HXW73_05565.
(5) Orotate + 5-Phospho-alpha-D-ribose 1-diphosphate => Orotidine 5'-phosphate. Orotidine 5'-phosphate + Diphosphate <=> Orotate + 5-Phospho-alpha-D-ribose 1-diphosphate (R01870, EC 2.4.2.10). Catalysed by orotate phosphoribosyltransferase: pyrE (HXW73_17480).
(6) Orotidine 5'-phosphate => UMP. Orotidine 5'-phosphate <=> UMP + CO2 (R00965, EC 4.1.1.23). Catalysed by orotidine-5'-phosphate decarboxylase: pyrF (HXW73_11320).

## Thiamine biosynthesis, prokaryotes, AIR (+ DXP/glycine) => TMP/TPP (module M00895, partly present)
(1) Sulfur-carrier protein => Adenylyl-[sulfur-carrier protein]. Reaction R07459. No gene is listed for this step.
(2) Adenylyl-[sulfur-carrier protein] => Thiocarboxy-[sulfur-carrier protein]. Reaction R07461. No gene is listed for this step.
(3) New starting compound: Glycine => Iminoglycine. Glycine + Oxygen <=> Iminoglycine + Hydrogen peroxide (R07463, EC 1.4.3.19). Catalysed by glycine oxidase: thiO (HXW73_14940).
(4) 1-Deoxy-D-xylulose 5-phosphate + Iminoglycine + Thiocarboxy-[sulfur-carrier protein] => 2-[(2R,5Z)-2-Carboxy-4-methylthiazol-5(2H)-ylidene]ethyl phosphate. 1-Deoxy-D-xylulose 5-phosphate + Iminoglycine + Thiocarboxy-[sulfur-carrier protein] <=> 2-[(2R,5Z)-2-Carboxy-4-methylthiazol-5(2H)-ylidene]ethyl phosphate + Sulfur-carrier protein + 2 H2O (R10247, EC 2.8.1.10). Catalysed by thiazole synthase: HXW73_16920.
(5) 2-[(2R,5Z)-2-Carboxy-4-methylthiazol-5(2H)-ylidene]ethyl phosphate => 2-(2-Carboxy-4-methylthiazol-5-yl)ethyl phosphate. Reaction R09977. No gene is listed for this step.
(6) New starting compound: Aminoimidazole ribotide => 4-Amino-2-methyl-5-(phosphooxymethyl)pyrimidine. Aminoimidazole ribotide + S-Adenosyl-L-methionine <=> 4-Amino-2-methyl-5-(phosphooxymethyl)pyrimidine + 5'-Deoxyadenosine + L-Methionine + Formate + CO (R03472, EC 4.1.99.17). Catalysed by phosphomethylpyrimidine synthase: thiC (HXW73_12485).
(7) 4-Amino-2-methyl-5-(phosphooxymethyl)pyrimidine => 4-Amino-5-hydroxymethyl-2-methylpyrimidine diphosphate. ATP + 4-Amino-2-methyl-5-(phosphooxymethyl)pyrimidine <=> ADP + 4-Amino-5-hydroxymethyl-2-methylpyrimidine diphosphate (R04509, EC 2.7.4.7). Catalysed by hydroxymethylpyrimidine/phosphomethylpyrimidine kinase: thiD (HXW73_17050), HXW73_17685.
(8) 4-Amino-5-hydroxymethyl-2-methylpyrimidine diphosphate + 2-(2-Carboxy-4-methylthiazol-5-yl)ethyl phosphate => Thiamin monophosphate. 4-Amino-5-hydroxymethyl-2-methylpyrimidine diphosphate + 2-(2-Carboxy-4-methylthiazol-5-yl)ethyl phosphate <=> Thiamin monophosphate + Diphosphate + CO2 (R10712, EC 2.5.1.3). Catalysed by thiamine-phosphate pyrophosphorylase: thiE (HXW73_00960).
(9) Thiamin monophosphate => Thiamin diphosphate. ATP + Thiamin monophosphate <=> ADP + Thiamin diphosphate (R00617, EC 2.7.4.16). Catalysed by thiamine-monophosphate kinase: thiL (HXW73_05655).

## C1-unit interconversion, prokaryotes (module M00140, partly present)
(1) Tetrahydrofolate => 5,10-Methylenetetrahydrofolate. 5,10-Methylenetetrahydrofolate + Glycine + H2O <=> Tetrahydrofolate + L-Serine (R00945, EC 2.1.2.1). Catalysed by glycine hydroxymethyltransferase: HXW73_05075, HXW73_15770.
(2) 5,10-Methylenetetrahydrofolate <=> 5,10-Methenyltetrahydrofolate. 5,10-Methylenetetrahydrofolate + NADP+ <=> 5,10-Methenyltetrahydrofolate + NADPH (R01220, EC 1.5.1.5). Catalysed by methylenetetrahydrofolate dehydrogenase (NADP+) / methenyltetrahydrofolate cyclohydrolase: folD (HXW73_02690), folD (HXW73_08550).
(3) 5,10-Methenyltetrahydrofolate <=> 10-Formyltetrahydrofolate. 5,10-Methenyltetrahydrofolate + H2O <=> 10-Formyltetrahydrofolate + H+ (R01655, EC 3.5.4.9). Catalysed by methylenetetrahydrofolate dehydrogenase (NADP+) / methenyltetrahydrofolate cyclohydrolase: folD.
(4) 10-Formyltetrahydrofolate => Tetrahydrofolate. Reaction R00943. No gene is listed for this step.

## Further reactions
- Demethylmenaquinol => Menaquinol. Demethylmenaquinol + S-Adenosyl-L-methionine <=> Menaquinol + S-Adenosyl-L-homocysteine (R09736, EC 2.1.1.163). Catalysed by demethylmenaquinone methyltransferase / 2-methoxy-6-polyprenyl-1,4-benzoquinol methylase: ubiE.
- Coproporphyrin III => Fe-coproporphyrin III. Fe-coproporphyrin III + 2 H+ <=> Coproporphyrin III + Fe2+ (R11329, EC 4.99.1.9). Catalysed by protoporphyrin/coproporphyrin ferrochelatase: HXW73_04925.
- D-Glucose 1-phosphate => UDP-glucose. UTP + D-Glucose 1-phosphate <=> Diphosphate + UDP-glucose (R00289, EC 2.7.7.9). Catalysed by UTP--glucose-1-phosphate uridylyltransferase: galU (HXW73_08735).
- UDP-glucose => UDP-glucuronate. UDP-glucose + H2O + 2 NAD+ <=> UDP-glucuronate + 2 NADH + 2 H+ (R00286, EC 1.1.1.22). Catalysed by UDPglucose 6-dehydrogenase: HXW73_05240, HXW73_08740, HXW73_15120.
- L-Gulonate => L-Gulono-1,4-lactone. L-Gulono-1,4-lactone + H2O <=> L-Gulonate (R02933, EC 3.1.1.17). Catalysed by gluconolactonase: HXW73_04735.
- 3-Aminopropanal => beta-Alanine. 3-Aminopropanal + NAD+ + H2O <=> beta-Alanine + NADH + H+ (R00904, EC 1.2.1.3). Catalysed by aldehyde dehydrogenase (NAD+): HXW73_05385.
- 8-Amino-7-(carboxyamino)nonanoate => Dethiobiotin. 8-Amino-7-(carboxyamino)nonanoate + ATP <=> Dethiobiotin + ADP + Orthophosphate (R12934, EC 6.3.3.3). Catalysed by dethiobiotin synthetase: bioD.
- Chorismate => 4-Amino-4-deoxychorismate. Chorismate + L-Glutamine <=> 4-Amino-4-deoxychorismate + L-Glutamate (R01716, EC 2.6.1.85). Catalysed by para-aminobenzoate synthetase component I: pabB (HXW73_11360).
- 4-Amino-4-deoxychorismate => 4-Aminobenzoate. 4-Amino-4-deoxychorismate <=> 4-Aminobenzoate + Pyruvate (R05553, EC 4.1.3.38). Catalysed by 4-amino-4-deoxychorismate lyase: pabC (HXW73_06940).
- Phylloquinone => Phylloquinol. Phylloquinone + NADH + H+ <=> Phylloquinol + NAD+ (R03816, EC 1.6.5.2). Catalysed by NAD(P)H dehydrogenase (quinone): wrbA (HXW73_04730), wrbA (HXW73_08875).
- Heme => Heme O. Heme + H2O + trans,trans-Farnesyl diphosphate <=> Heme O + Diphosphate (R07411, EC 2.5.1.141). Catalysed by heme o synthase: cyoE (HXW73_12550).
- Heme O => Heme A. Heme O + H2O + 2 Acceptor <=> Heme A + 2 Reduced acceptor (R07412, EC 1.17.99.9). Catalysed by heme a synthase: HXW73_09385.
- GTP => 7,8-Dihydroneopterin 3'-triphosphate. GTP + H2O <=> 7,8-Dihydroneopterin 3'-triphosphate + Formate (R00424, EC 3.5.4.16). Catalysed by GTP cyclohydrolase IA: folE (HXW73_07995).
- 4-Methyl-5-(2-phosphooxyethyl)thiazole + 4-Amino-5-hydroxymethyl-2-methylpyrimidine diphosphate => Thiamin monophosphate. 4-Amino-5-hydroxymethyl-2-methylpyrimidine diphosphate + 4-Methyl-5-(2-phosphooxyethyl)thiazole <=> Diphosphate + Thiamin monophosphate (R03223, EC 2.5.1.3). Catalysed by thiamine-phosphate pyrophosphorylase: thiE.
- Menaquinone => Menaquinol. Menaquinone + H+ + NADH <=> Menaquinol + NAD+ (R02964, EC 1.6.5.2). Catalysed by NAD(P)H dehydrogenase (quinone): wrbA.
- NAD+ => NADP+. ATP + NAD+ <=> ADP + NADP+ (R00104, EC 2.7.1.23). Catalysed by NAD+ kinase: HXW73_10785.
- Dihydrofolate <=> Folate. Dihydrofolate + NAD+ <=> Folate + NADH + H+ (R02235, EC 1.5.1.3). Catalysed by dihydrofolate reductase: HXW73_05905.
- Folate => Tetrahydrofolate. Tetrahydrofolate + 2 NAD+ <=> Folate + 2 NADH + 2 H+ (R00937, EC 1.5.1.3). Catalysed by dihydrofolate reductase: HXW73_05905.
- Tetrahydrofolate <=> THF-L-glutamate. ATP + Tetrahydrofolate + L-Glutamate <=> ADP + Orthophosphate + THF-L-glutamate (R00942, EC 6.3.2.17). Catalysed by dihydrofolate synthase / folylpolyglutamate synthase: folC.
- Folate => Tetrahydrofolate. Tetrahydrofolate + 2 NADP+ <=> Folate + 2 NADPH + 2 H+ (R00940, EC 1.5.1.3). Catalysed by dihydrofolate reductase: HXW73_05905.
- Dihydrofolate <=> Folate. Dihydrofolate + NADP+ <=> Folate + NADPH + H+ (R02236, EC 1.5.1.3). Catalysed by dihydrofolate reductase: HXW73_05905.
- Thiamine => 5-(2-Hydroxyethyl)-4-methylthiazole + 4-Amino-5-hydroxymethyl-2-methylpyrimidine. Thiamine + H2O <=> 4-Amino-5-hydroxymethyl-2-methylpyrimidine + 5-(2-Hydroxyethyl)-4-methylthiazole + H+ (R02133, EC 3.5.99.2). Catalysed by thiaminase (transcriptional activator TenA): tenA (HXW73_12480).
- 4-Amino-5-hydroxymethyl-2-methylpyrimidine => 4-Amino-2-methyl-5-(phosphooxymethyl)pyrimidine. ATP + 4-Amino-5-hydroxymethyl-2-methylpyrimidine <=> ADP + 4-Amino-2-methyl-5-(phosphooxymethyl)pyrimidine (R03471, EC 2.7.1.49). Catalysed by hydroxymethylpyrimidine/phosphomethylpyrimidine kinase: thiD, HXW73_17685.
- 5-(2-Hydroxyethyl)-4-methylthiazole => 4-Methyl-5-(2-phosphooxyethyl)thiazole. ATP + 5-(2-Hydroxyethyl)-4-methylthiazole <=> ADP + 4-Methyl-5-(2-phosphooxyethyl)thiazole (R04448, EC 2.7.1.50). Catalysed by hydroxyethylthiazole kinase: thiM (HXW73_00965).
- Enzyme N6-(dihydrolipoyl)lysine <=> Enzyme N6-(lipoyl)lysine. Enzyme N6-(dihydrolipoyl)lysine + NAD+ <=> Enzyme N6-(lipoyl)lysine + NADH + H+ (R07618, EC 1.8.1.4). Catalysed by dihydrolipoyl dehydrogenase: lpdA (HXW73_11930).
- L-Methionine => S-Adenosyl-L-methionine. Orthophosphate + Diphosphate + S-Adenosyl-L-methionine <=> ATP + L-Methionine + H2O (R00177, EC 2.5.1.6). Catalysed by S-adenosylmethionine synthetase: HXW73_01715, HXW73_13555.
- Nicotinamide => Nicotinate. Nicotinamide + H2O <=> Nicotinate + Ammonia (R01268, EC 3.5.1.19). Catalysed by nicotinamidase/pyrazinamidase: HXW73_13915.
- Nicotinate => Nicotinate D-ribonucleotide. Nicotinate D-ribonucleotide + Diphosphate + ADP + Orthophosphate <=> Nicotinate + 5-Phospho-alpha-D-ribose 1-diphosphate + ATP + H2O + H+ (R01724, EC 6.3.4.21). Catalysed by nicotinate phosphoribosyltransferase: HXW73_13920.
- Cob(I)alamin => Cobamide coenzyme. ATP + Cob(I)alamin <=> Triphosphate + Cobamide coenzyme (R01492, EC 2.5.1.17). Catalysed by cob(I)alamin adenosyltransferase: cobO.
- L-Cysteine => [Enzyme]-S-sulfanylcysteine. [Enzyme]-cysteine + L-Cysteine <=> [Enzyme]-S-sulfanylcysteine + L-Alanine (R07460, EC 2.8.1.7). Catalysed by cysteine desulfurase: HXW73_03075.
- Reduced FMN => Dimethylbenzimidazole. Reduced FMN + Oxygen <=> Dimethylbenzimidazole + D-Erythrose 4-phosphate + H2O (R09083, EC 1.13.11.79). Catalysed by 5,6-dimethylbenzimidazole synthase: bluB (HXW73_04200).
- 7,8-Dihydrobiopterin => Tetrahydrobiopterin. Tetrahydrobiopterin + NADP+ <=> 7,8-Dihydrobiopterin + NADPH + H+ (R11765, EC 1.5.1.3). Catalysed by dihydrofolate reductase: HXW73_05905.
- THF-polyglutamate <=> THF-polyglutamate. ATP + THF-polyglutamate(n) + L-Glutamate <=> ADP + Orthophosphate + THF-polyglutamate(n+1) (R04241, EC 6.3.2.17). Catalysed by dihydrofolate synthase / folylpolyglutamate synthase: folC.

## Modules complete in this genome
- Riboflavin biosynthesis, plants and bacteria, GTP => riboflavin/FMN/FAD (M00125)
- Adenine ribonucleotide biosynthesis, IMP => ADP,ATP (M00049)
- Pyrimidine ribonucleotide biosynthesis, UMP => UDP/UTP,CDP/CTP (M00052)
- NAD biosynthesis, aspartate => quinolinate => NAD (M00115)
- Ubiquinone biosynthesis, prokaryotes, chorismate (+ polyprenyl-PP) => ubiquinol (M00117)
- Glutathione biosynthesis, glutamate => glutathione (M00118)
- Pantothenate biosynthesis, valine/L-aspartate => pantothenate (M00119)
- Coenzyme A biosynthesis, pantothenate => CoA (M00120)
- Heme biosynthesis, plants and bacteria, glutamate => heme (M00121)
- Cobalamin biosynthesis, cobyrinate a,c-diamide => cobalamin (M00122)
- Biotin biosynthesis, pimeloyl-ACP/CoA => biotin (M00123)
- Pyridoxal phosphate biosynthesis, erythrose-4P => pyridoxal-P (M00124)
- Siroheme biosynthesis, glutamyl-tRNA => siroheme (M00846)
- Lipoic acid biosynthesis, plants and bacteria, octanoyl-ACP => dihydrolipoyl-E2/H (M00881)
- Molybdenum cofactor biosynthesis, GTP => molybdenum cofactor (M00880)
